One subsystem of model_Cauris2020 (icakin/Candidas), a genome-scale metabolic model of an organism or community that the file does not name: 12 reactions and 13 genes.

reaction | equation | compartment | EC | gene rule | PMID
N6-(L-1,3-Dicarboxypropyl)-L-lysine + NAD+ + H2O <=> L-Lysine + 2-Oxoglutarate + NADH + H+ | C00003_NAD+ + C00449_N6-(L-1,3-Dicarboxypropyl)-L-lysine + C00001 <-> C00026_2-Oxoglutarate + C00004_NADH + C00080_H+ + C00047_L-Lysine | cytoplasmic | 1.5.1.7 | XP_025339008.1 | -
4-Trimethylammoniobutanal + NAD+ + H2O <=> 4-Trimethylammoniobutanoate + NADH + H+ | C01149_4-Trimethylammoniobutanal + C00003_NAD+ + C00001 <-> C00004_NADH + C00080_H+ + C01181_4-Trimethylammoniobutanoate | cytoplasmic | 1.2.1.47, 1.2.1.3 | XP_025336016.1 or XP_025338982.1 | -
2-Oxoadipate + CoA + NAD+ <=> Glutaryl-CoA + CO2 + NADH + H+ | C00010_CoA + C00322_2-Oxoadipate + C00003_NAD+ <-> C00004_NADH + C00527_Glutaryl-CoA + C00080_H+ + C00011 | cytoplasmic | 2.3.1.61 | XP_025335031.1 or XP_025335293.1 | -
N6,N6,N6-Trimethyl-L-lysine + 2-Oxoglutarate + Oxygen <=> (3S)-3-Hydroxy-N6,N6,N6-trimethyl-L-lysine + Succinate + CO2 | C00007_Oxygen + C00026_2-Oxoglutarate + C00080_H+ + C03793_N6,N6,N6-Trimethyl-L-lysine <-> C00042_Succinate + C01259_(3S)-3-Hydroxy-N6,N6,N6-trimethyl-L-lysine + C00011 | cytoplasmic | 1.14.11.8 | XP_025334871.1 | -
N6-(L-1,3-Dicarboxypropyl)-L-lysine + NADP+ + H2O <=> L-Glutamate + L-2-Aminoadipate 6-semialdehyde + NADPH + H+ | C00006_NADP+ + C00449_N6-(L-1,3-Dicarboxypropyl)-L-lysine + C00001 <-> C04076_L-2-Aminoadipate 6-semialdehyde + C00005_NADPH + C00080_H+ + C00025_L-Glutamate | cytoplasmic | 1.5.1.10 | XP_025337457.1 | -
L-2-Aminoadipate + 2-Oxoglutarate <=> 2-Oxoadipate + L-Glutamate | C00956_L-2-Aminoadipate + C00026_2-Oxoglutarate <-> C00322_2-Oxoadipate + C00025_L-Glutamate | cytoplasmic | 2.6.1.39 | XP_025338163.1 | -
S-Adenosyl-L-methionine + Protein N6,N6-dimethyl-L-lysine <=> S-Adenosyl-L-homocysteine + Protein N6,N6,N6-trimethyl-L-lysine | C05545_Protein N6,N6-dimethyl-L-lysine + C00019_S-Adenosyl-L-methionine + C00080_H+ <-> C05546_Protein N6,N6,N6-trimethyl-L-lysine + C00021_S-Adenosyl-L-homocysteine | cytoplasmic | 2.1.1.358, 2.1.1.359, 2.1.1.360, 2.1.1.354, 2.1.1.355, 2.1.1.356, 2.1.1.59, 2.1.1.60 | XP_025334555.1 or XP_025335249.1 or XP_025335636.1 | -
S-Adenosyl-L-methionine + Protein N6-methyl-L-lysine <=> S-Adenosyl-L-homocysteine + Protein N6,N6-dimethyl-L-lysine | C00019_S-Adenosyl-L-methionine + C05544_Protein N6-methyl-L-lysine <-> C05545_Protein N6,N6-dimethyl-L-lysine + C00021_S-Adenosyl-L-homocysteine | cytoplasmic | 2.1.1.359, 2.1.1.362, 2.1.1.360, 2.1.1.354, 2.1.1.355, 2.1.1.356, 2.1.1.357, 2.1.1.59, 2.1.1.60 | XP_025334555.1 or XP_025335249.1 or XP_025335636.1 | -
Protein lysine + S-Adenosyl-L-methionine <=> Protein N6-methyl-L-lysine + S-Adenosyl-L-homocysteine | C02188_Protein lysine + C00019_S-Adenosyl-L-methionine <-> C05544_Protein N6-methyl-L-lysine + C00021_S-Adenosyl-L-homocysteine | cytoplasmic | 2.1.1.359, 2.1.1.361, 2.1.1.360, 2.1.1.354, 2.1.1.355, 2.1.1.356, 2.1.1.357, 2.1.1.59, 2.1.1.60 | XP_025334555.1 or XP_025335249.1 or XP_025335636.1 | -
L-2-Aminoadipate 6-semialdehyde + NADP+ + H2O => L-2-Aminoadipate + NADPH + H+ | C04076_L-2-Aminoadipate 6-semialdehyde + C00006_NADP+ + C00001 -> C00956_L-2-Aminoadipate + C00005_NADPH + C00080_H+ | cytoplasmic | 1.2.1.31 | - | -
L-2-Aminoadipate 6-semialdehyde + NAD+ + H2O => L-2-Aminoadipate + NADH + H+ | C04076_L-2-Aminoadipate 6-semialdehyde + C00003_NAD+ + C00001 -> C00956_L-2-Aminoadipate + C00004_NADH + C00080_H+ | cytoplasmic | 1.2.1.31 | - | -
2 Acetyl-CoA => CoA + Acetoacetyl-CoA | 2 C00024_Acetyl-CoA -> C00010_CoA + C00332_Acetoacetyl-CoA | cytoplasmic | 2.3.1.9, 2.3.1.16 | XP_025334812.1 or XP_025336658.1 | -

Genes: XP_025334555.1, XP_025335249.1, XP_025335636.1, XP_025339008.1, XP_025337457.1, XP_025336016.1, XP_025338982.1, XP_025334812.1, XP_025336658.1, XP_025334871.1, XP_025335031.1, XP_025335293.1, XP_025338163.1

Subsystem: Lysine degradation